One subsystem of SRR9220424.asm1 (Gibbons-Lab/2021_microbiome_course_data), a genome-scale metabolic model of an organism or community that the file does not name: 15 reactions and 21 genes.
The model file names no subsystems; reactions are grouped by the subsystem or pathway that their identifiers have in BiGG, VMH, KEGG or MetaCyc, so a group may be only a fragment of its pathway.

reaction | equation | compartment | EC | gene rule | PMID
Glucose 6-phosphate dehydrogenase | D-Glucose 6-phosphate + NADP+ ⇌ 6-phospho-D-glucono-1,5-lactone + H+ + NADPH | cytosol | 1.1.1.363, 1.1.1.49 | - | -
6-phosphogluconolactonase | 6-phospho-D-glucono-1,5-lactone + H2O → 6-Phospho-D-gluconate + H+ | cytosol | 3.1.1.31 | k79_247_11 or k79_502_10 | -
6-phosphogluconate dehydratase | 6-Phospho-D-gluconate → 2-Dehydro-3-deoxy-D-gluconate 6-phosphate + H2O | cytosol | 4.2.1.12 | k79_21_24 or k79_341_6 | -
2-dehydro-3-deoxy-phosphogluconate aldolase | 2-Dehydro-3-deoxy-D-gluconate 6-phosphate → Glyceraldehyde 3-phosphate + Pyruvate | cytosol | 4.1.2.14, 4.1.2.55 | k79_241_19 or k79_44_16 | -
Transaldolase | Glyceraldehyde 3-phosphate + Sedoheptulose 7-phosphate ⇌ D-Erythrose 4-phosphate + D-Fructose 6-phosphate | cytosol | 2.2.1.2 | k79_105_7 | -
Sedoheptulose 1,7-bisphosphate D-glyceraldehyde-3-phosphate-lyase | Sedoheptulose 1,7-bisphosphate ⇌ Dihydroxyacetone phosphate + D-Erythrose 4-phosphate | cytosol | 4.1.2.13 | k79_388_1 | -
Transketolase | D-Erythrose 4-phosphate + D-Xylulose 5-phosphate ⇌ D-Fructose 6-phosphate + Glyceraldehyde 3-phosphate | cytosol | 2.2.1.1 | k79_105_5 or k79_105_6 or (k79_105_5 and k79_105_6) | -
Transketolase | Alpha-D-Ribose 5-phosphate + D-Xylulose 5-phosphate ⇌ Glyceraldehyde 3-phosphate + Sedoheptulose 7-phosphate | cytosol | 2.2.1.1 | k79_105_5 or k79_105_6 or (k79_105_5 and k79_105_6) | -
Phosphofructokinase (s7p) | ATP + Sedoheptulose 7-phosphate → ADP + H+ + Sedoheptulose 1,7-bisphosphate | cytosol | 2.7.1.11 | k79_164_2 or k79_19_15 or k79_496_3 or (k79_370_16 and k79_496_3) | -
Sedoheptulose-bisphosphatase | H2O + Sedoheptulose 1,7-bisphosphate → Phosphate + Sedoheptulose 7-phosphate | cytosol | 3.1.3.11, 3.1.3.37 | k79_35_1 | -
Glucose 6 phosphate isomerase | D-Glucose 6-phosphate ⇌ Beta D glucose 6 phosphate | cytosol | 5.1.3.15, 5.3.1.9 | k79_459_14 | -
PPM2_2 | 2-deoxy-alpha-D-ribose 1-phosphate → 2-Deoxy-D-ribose 5-phosphate + 2 H+ | cytosol | - | k79_435_4 | -
Ribose-5-phosphate isomerase | Alpha-D-Ribose 5-phosphate ⇌ D-Ribulose 5-phosphate | cytosol | 5.3.1.6 | k79_83_4 | -
Ribulose 5-phosphate 3-epimerase | D-Ribulose 5-phosphate ⇌ D-Xylulose 5-phosphate | cytosol | 5.1.3.1 | k79_429_17 or k79_551_6 | -
Phosphoketolase (xylulose-5-phosphate utilizing) | Phosphate + D-Xylulose 5-phosphate → Acetyl phosphate + Glyceraldehyde 3-phosphate + H2O | cytosol | - | k79_173_12 | -

Subsystem: Pentose phosphate pathway